# Carbon metabolism - Oleidesulfovibrio alaskensis
KEGG pathway dde01200
Organism: Oleidesulfovibrio alaskensis (Prokaryotes > Bacteria > Thermodesulfobacteriota > Oleidesulfovibrio)
The steps and any description are KEGG's general ones. This genome's genes are matched to them by orthology.
Class: Pathway map

Carbon metabolism is the most basic aspect of life. This map presents an overall view of central carbon metabolism, where the number of carbons is shown for each compound denoted by a circle, excluding a cofactor (CoA, CoM, THF, or THMPT) that is replaced by an asterisk. The map contains carbon utilization pathways of glycolysis (map00010), pentose phosphate pathway (map00030), and citrate cycle (map00020), and six known carbon fixation pathways (map00710 and map00720) as well as some pathways of methane metabolism (map00680). The six carbon fixation pathways are: (1) reductive pentose phosphate cycle (Calvin cycle) in plants and cyanobacteria that perform oxygenic photosynthesis, (2) reductive citrate cycle in photosynthetic green sulfur bacteria and some chemolithoautotrophs, (3) 3-hydroxypropionate bi-cycle in photosynthetic green nonsulfur bacteria, two variants of 4-hydroxybutyrate pathways in Crenarchaeota called (4) hydroxypropionate-hydroxybutyrate cycle and (5) dicarboxylate-hydroxybutyrate cycle, and (6) reductive acetyl-CoA pathway in methanogenic bacteria.

## Pentose phosphate pathway (Pentose phosphate cycle) (module M00004, complete in this genome)
Step 1: beta-D-Glucose 6-phosphate => D-Glucono-1,5-lactone 6-phosphate. beta-D-Glucose 6-phosphate + NADP+ <=> D-Glucono-1,5-lactone 6-phosphate + NADPH + H+ (R02736, EC 1.1.1.363, 1.1.1.49). Catalysed by glucose-6-phosphate 1-dehydrogenase: Dde_3471. Alternatively: beta-D-Glucose 6-phosphate + NAD+ <=> D-Glucono-1,5-lactone 6-phosphate + NADH + H+ (R10907, EC 1.1.1.363). Catalysed by glucose-6-phosphate 1-dehydrogenase: Dde_3471.
Step 2: D-Glucono-1,5-lactone 6-phosphate => 6-Phospho-D-gluconate. D-Glucono-1,5-lactone 6-phosphate + H2O <=> 6-Phospho-D-gluconate (R02035, EC 3.1.1.31). Catalysed by 6-phosphogluconolactonase: Dde_1324.
Step 3: 6-Phospho-D-gluconate => D-Ribulose 5-phosphate. 6-Phospho-D-gluconate + NADP+ <=> D-Ribulose 5-phosphate + CO2 + NADPH + H+ (R01528, EC 1.1.1.44). Catalysed by 6-phosphogluconate dehydrogenase: Dde_3470. Alternatively: 6-Phospho-D-gluconate + NAD+ <=> D-Ribulose 5-phosphate + CO2 + NADH + H+ (R10221, EC 1.1.1.343). Catalysed by 6-phosphogluconate dehydrogenase: Dde_3470.
Step 4: D-Ribulose 5-phosphate <=> D-Xylulose 5-phosphate (R01529, EC 5.1.3.1). Catalysed by ribulose-phosphate 3-epimerase: Dde_2632.
Step 5: From the product of step 3: D-Ribulose 5-phosphate <=> D-Ribose 5-phosphate. D-Ribose 5-phosphate <=> D-Ribulose 5-phosphate (R01056, EC 5.3.1.6). Catalysed by ribose 5-phosphate isomerase B: Dde_2120.
Step 6: D-Ribose 5-phosphate + D-Xylulose 5-phosphate <=> Sedoheptulose 7-phosphate + D-Glyceraldehyde 3-phosphate. Sedoheptulose 7-phosphate + D-Glyceraldehyde 3-phosphate <=> D-Ribose 5-phosphate + D-Xylulose 5-phosphate (R01641, EC 2.2.1.1). Catalysed by transketolase: Dde_2631.
Step 7: Sedoheptulose 7-phosphate + D-Glyceraldehyde 3-phosphate <=> D-Erythrose 4-phosphate + D-Fructose 6-phosphate (R08575, EC 2.2.1.2). Catalysed by transaldolase: Dde_1070.
Step 8: D-Erythrose 4-phosphate + D-Xylulose 5-phosphate <=> D-Fructose 6-phosphate + D-Glyceraldehyde 3-phosphate. D-Fructose 6-phosphate + D-Glyceraldehyde 3-phosphate <=> D-Erythrose 4-phosphate + D-Xylulose 5-phosphate (R01067, EC 2.2.1.1). Catalysed by transketolase: Dde_2631.
Step 9: D-Fructose 6-phosphate <=> alpha-D-Glucose 6-phosphate. alpha-D-Glucose 6-phosphate <=> D-Fructose 6-phosphate (R13199, EC 5.3.1.9). Catalysed by glucose-6-phosphate isomerase: Dde_3597.
Step 10: alpha-D-Glucose 6-phosphate <=> beta-D-Glucose 6-phosphate (R02739, EC 5.3.1.9). Catalysed by glucose-6-phosphate isomerase: Dde_3597.

## Glycolysis (Embden-Meyerhof pathway), glucose => pyruvate (module M00001, complete in this genome)
Step 1: alpha-D-Glucose => alpha-D-Glucose 6-phosphate. ATP + alpha-D-Glucose <=> ADP + alpha-D-Glucose 6-phosphate (R01786, EC 2.7.1.2). Catalysed by glucokinase: Dde_1461.
Step 2: alpha-D-Glucose 6-phosphate <=> D-Fructose 6-phosphate. Reaction R13199 (Dde_3597), as in step 9 of module M00004.
Step 3: D-Fructose 6-phosphate => D-Fructose 1,6-bisphosphate. ATP + D-Fructose 6-phosphate <=> ADP + D-Fructose 1,6-bisphosphate (R00756, EC 2.7.1.11). Catalysed by 6-phosphofructokinase 1: Dde_1589.
Step 4: D-Fructose 1,6-bisphosphate <=> Glycerone phosphate + D-Glyceraldehyde 3-phosphate (R01068, EC 4.1.2.13). Catalysed by fructose-bisphosphate aldolase, class II: Dde_2341; fructose-bisphosphate aldolase, class I: Dde_3502; fructose-bisphosphate aldolase / 2-amino-3,7-dideoxy-D-threo-hept-6-ulosonate synthase: Dde_3489, Dde_3490.
Step 5: Glycerone phosphate <=> D-Glyceraldehyde 3-phosphate. D-Glyceraldehyde 3-phosphate <=> Glycerone phosphate (R01015, EC 5.3.1.1). Catalysed by triosephosphate isomerase (TIM): Dde_1989.
Step 6: D-Glyceraldehyde 3-phosphate <=> 3-Phospho-D-glyceroyl phosphate. D-Glyceraldehyde 3-phosphate + Orthophosphate + NAD+ <=> 3-Phospho-D-glyceroyl phosphate + NADH + H+ (R01061, EC 1.2.1.12). Catalysed by glyceraldehyde 3-phosphate dehydrogenase (phosphorylating): Dde_2342, Dde_3736.
Step 7: 3-Phospho-D-glyceroyl phosphate <=> 3-Phospho-D-glycerate. ATP + 3-Phospho-D-glycerate <=> ADP + 3-Phospho-D-glyceroyl phosphate (R01512, EC 2.7.2.3). Catalysed by phosphoglycerate kinase: Dde_2630.
Step 8: 3-Phospho-D-glycerate <=> 2-Phospho-D-glycerate. 2-Phospho-D-glycerate <=> 3-Phospho-D-glycerate (R01518, EC 5.4.2.11, 5.4.2.12). Catalysed by 2,3-bisphosphoglycerate-dependent phosphoglycerate mutase: Dde_3004; 2,3-bisphosphoglycerate-independent phosphoglycerate mutase: Dde_1757; 2,3-bisphosphoglycerate-independent phosphoglycerate mutase: Dde_2732.
Step 9: 2-Phospho-D-glycerate <=> Phosphoenolpyruvate. 2-Phospho-D-glycerate <=> Phosphoenolpyruvate + H2O (R00658, EC 4.2.1.11). Catalysed by enolase 1/2/3: Dde_0295.
Step 10: Phosphoenolpyruvate => Pyruvate. ATP + Pyruvate <=> ADP + Phosphoenolpyruvate (R00200, EC 2.7.1.40). Catalysed by pyruvate kinase: Dde_1032.

## Glycine cleavage system (module M00621, complete in this genome)
Step 1: Glycine + Lipoylprotein <=> [Protein]-S8-aminomethyldihydrolipoyllysine + CO2 (R03425, EC 1.4.4.2). Catalysed by glycine cleavage system P protein (glycine dehydrogenase) subunit 1: Dde_1692; glycine cleavage system P protein (glycine dehydrogenase) subunit 2: Dde_1691.
Step 2: [Protein]-S8-aminomethyldihydrolipoyllysine + Tetrahydrofolate <=> Dihydrolipoylprotein + 5,10-Methylenetetrahydrofolate + Ammonia (R04125, EC 2.1.2.10). Catalysed by glycine cleavage system T protein (aminomethyltransferase): Dde_1996.
Step 3: Dihydrolipoylprotein => Lipoylprotein. Dihydrolipoylprotein + NAD+ <=> Lipoylprotein + NADH + H+ (R03815, EC 1.8.1.4). Catalysed by dihydrolipoyl dehydrogenase: Dde_1690.
Step 4: From the substrate of step 2: Glycine + Tetrahydrofolate => Ammonia + 5,10-Methylenetetrahydrofolate. Glycine + Tetrahydrofolate + NAD+ <=> 5,10-Methylenetetrahydrofolate + Ammonia + CO2 + NADH + H+ (R01221, EC 1.4.1.27). Catalysed by glycine cleavage system P protein (glycine dehydrogenase) subunit 1: Dde_1692; glycine cleavage system P protein (glycine dehydrogenase) subunit 2: Dde_1691; dihydrolipoyl dehydrogenase: Dde_1690; glycine cleavage system T protein (aminomethyltransferase): Dde_1996; glycine cleavage system H protein: Dde_1693.

## Citrate cycle, first carbon oxidation, oxaloacetate => 2-oxoglutarate (module M00010, complete in this genome)
Step 1: Oxaloacetate + Acetyl-CoA <=> Citrate. Citrate + CoA <=> Acetyl-CoA + H2O + Oxaloacetate (R00351, EC 2.3.3.3). Catalysed by citrate (Re)-synthase: Dde_0520.
Step 2: Citrate => Isocitrate. Citrate <=> cis-Aconitate + H2O (R01325, EC 4.2.1.3). Catalysed by aconitate hydratase: Dde_1406. Then: Isocitrate <=> cis-Aconitate + H2O (R01900, EC 4.2.1.3). Catalysed by aconitate hydratase: Dde_1406. Alternatively: Citrate <=> Isocitrate (R01324, EC 4.2.1.3). Catalysed by aconitate hydratase: Dde_1406.
Step 3: Isocitrate => 2-Oxoglutarate. Isocitrate + NADP+ <=> Oxalosuccinate + NADPH + H+ (R01899, EC 1.1.1.42). Catalysed by isocitrate dehydrogenase: Dde_3476. Then: Oxalosuccinate <=> 2-Oxoglutarate + CO2 (R00268, EC 1.1.1.42). Catalysed by isocitrate dehydrogenase: Dde_3476. Alternatively: Isocitrate + NADP+ <=> 2-Oxoglutarate + CO2 + NADPH + H+ (R00267, EC 1.1.1.42). Catalysed by isocitrate dehydrogenase: Dde_3476.

## Pyruvate oxidation, pyruvate => acetyl-CoA (module M00307, complete in this genome)
Step 1: Pyruvate + Thiamin diphosphate => 2-(alpha-Hydroxyethyl)thiamine diphosphate. Reaction R00014. No gene is listed for this step.
Step 2: 2-(alpha-Hydroxyethyl)thiamine diphosphate + Enzyme N6-(lipoyl)lysine => [Dihydrolipoyllysine-residue acetyltransferase] S-acetyldihydrolipoyllysine + Thiamin diphosphate. Reaction R03270. No gene is listed for this step.
Step 3: [Dihydrolipoyllysine-residue acetyltransferase] S-acetyldihydrolipoyllysine => Acetyl-CoA + Enzyme N6-(dihydrolipoyl)lysine. Reaction R02569. No gene is listed for this step.
* Alternative to steps 1-3: Pyruvate => Acetyl-CoA. Pyruvate + CoA + NAD+ <=> Acetyl-CoA + CO2 + NADH + H+ (R00209, EC 1.2.1.104). Catalysed by dihydrolipoyl dehydrogenase: Dde_1690. Alternatively: 2 Reduced ferredoxin + Acetyl-CoA + CO2 + 2 H+ <=> 2 Oxidized ferredoxin + Pyruvate + CoA (R01196, EC 1.2.7.1, 1.2.7.11). Catalysed by 2-oxoglutarate/2-oxoacid ferredoxin oxidoreductase subunit alpha: Dde_0044, Dde_1639, Dde_1792; 2-oxoglutarate/2-oxoacid ferredoxin oxidoreductase subunit beta: Dde_0045, Dde_1638, Dde_1793; pyruvate-ferredoxin/flavodoxin oxidoreductase: Dde_3237. Alternatively: Pyruvate + CoA + Oxidized flavodoxin <=> Acetyl-CoA + CO2 + Reduced flavodoxin (R10866, EC 1.2.8.1). Catalysed by pyruvate-ferredoxin/flavodoxin oxidoreductase: Dde_3237.
Step 4: Enzyme N6-(dihydrolipoyl)lysine => Enzyme N6-(lipoyl)lysine. Enzyme N6-(dihydrolipoyl)lysine + NAD+ <=> Enzyme N6-(lipoyl)lysine + NADH + H+ (R07618, EC 1.8.1.4). Catalysed by dihydrolipoyl dehydrogenase: Dde_1690.

## Cysteine biosynthesis, serine => cysteine (module M00021, complete in this genome)
Step 1: L-Serine => O-Acetyl-L-serine. L-Serine + Acetyl-CoA <=> O-Acetyl-L-serine + CoA (R00586, EC 2.3.1.30). Catalysed by serine O-acetyltransferase: Dde_3081.
Step 2: O-Acetyl-L-serine + Hydrogen sulfide => L-Cysteine. O-Acetyl-L-serine + Hydrogen sulfide <=> L-Cysteine + Acetate (R00897, EC 2.5.1.47). Catalysed by cysteine synthase: Dde_3080.

## Phosphate acetyltransferase-acetate kinase pathway, acetyl-CoA => acetate (module M00579, complete in this genome)
Step 1: Acetyl-CoA <=> Acetyl phosphate. Acetyl-CoA + Orthophosphate <=> CoA + Acetyl phosphate (R00230, EC 2.3.1.8). Catalysed by phosphate acetyltransferase: Dde_3241.
Step 2: Acetyl phosphate <=> Acetate. ATP + Acetate <=> ADP + Acetyl phosphate (R00315, EC 2.7.2.1). Catalysed by acetate kinase: Dde_3242.

## Reductive pentose phosphate cycle (Calvin cycle) (module M00165, partly present)
Step 1: CO2 + D-Ribulose 1,5-bisphosphate => 3-Phospho-D-glycerate. Reaction R00024. No gene is listed for this step.
Step 2: 3-Phospho-D-glycerate <=> 3-Phospho-D-glyceroyl phosphate. Reaction R01512 (Dde_2630), as in step 7 of module M00001.
Step 3: 3-Phospho-D-glyceroyl phosphate <=> D-Glyceraldehyde 3-phosphate. Reaction R01061 (Dde_2342, Dde_3736), as in step 6 of module M00001.
Step 4: D-Glyceraldehyde 3-phosphate <=> Glycerone phosphate. Reaction R01015 (Dde_1989), as in step 5 of module M00001.
Step 5: D-Glyceraldehyde 3-phosphate + Glycerone phosphate <=> D-Fructose 1,6-bisphosphate. Reaction R01068 (Dde_2341, Dde_3502, Dde_3489, Dde_3490), as in step 4 of module M00001.
Step 6: D-Fructose 1,6-bisphosphate => D-Fructose 6-phosphate. D-Fructose 1,6-bisphosphate + H2O <=> D-Fructose 6-phosphate + Orthophosphate (R00762, EC 3.1.3.11). Catalysed by fructose-1,6-bisphosphatase II: Dde_1796; fructose-1,6-bisphosphatase I: Dde_2069.
Step 7: D-Fructose 6-phosphate + D-Glyceraldehyde 3-phosphate <=> D-Erythrose 4-phosphate + D-Xylulose 5-phosphate. Reaction R01067 (Dde_2631), as in step 8 of module M00004.
Step 8: D-Erythrose 4-phosphate + Glycerone phosphate => Sedoheptulose 1,7-bisphosphate. Sedoheptulose 1,7-bisphosphate <=> Glycerone phosphate + D-Erythrose 4-phosphate (R01829, EC 4.1.2.13). Catalysed by fructose-bisphosphate aldolase, class II: Dde_2341; fructose-bisphosphate aldolase, class I: Dde_3502.
Step 9: From the product of step 7: D-Erythrose 4-phosphate + D-Fructose 6-phosphate <=> Sedoheptulose 7-phosphate + D-Glyceraldehyde 3-phosphate. Reaction R08575 (Dde_1070), as in step 7 of module M00004.
Step 10: From the product of step 8: Sedoheptulose 1,7-bisphosphate => Sedoheptulose 7-phosphate. Reaction R01845. No gene is listed for this step.
Step 11: Sedoheptulose 7-phosphate + D-Glyceraldehyde 3-phosphate <=> D-Ribose 5-phosphate + D-Xylulose 5-phosphate. Reaction R01641 (Dde_2631), as in step 6 of module M00004.
Step 12: D-Ribose 5-phosphate <=> D-Ribulose 5-phosphate. Reaction R01056 (Dde_2120), as in step 5 of module M00004.
Step 13: From the product of step 11: D-Xylulose 5-phosphate <=> D-Ribulose 5-phosphate. Reaction R01529 (Dde_2632), as in step 4 of module M00004.
Step 14: D-Ribulose 5-phosphate => D-Ribulose 1,5-bisphosphate. Reaction R01523. No gene is listed for this step.

## Reductive citrate cycle (Arnon-Buchanan cycle) (module M00173, partly present)
Step 1: Acetyl-CoA <=> Pyruvate. Reaction R01196 (Dde_0044, Dde_1639, Dde_1792, Dde_0045, Dde_1638, Dde_1793, Dde_3237), as in the alternative to steps 1-3 of module M00307. Alternatively: Reaction R10866 (Dde_3237), as in the alternative to steps 1-3 of module M00307.
Step 2: Pyruvate => Phosphoenolpyruvate. ATP + Pyruvate + H2O <=> AMP + Phosphoenolpyruvate + Orthophosphate (R00199, EC 2.7.9.2). Catalysed by pyruvate, water dikinase: Dde_0604, Dde_2080.
Step 3: Phosphoenolpyruvate => Oxaloacetate. Reaction R00345. No gene is listed for this step.
* Alternative to steps 2-3: Pyruvate => Oxaloacetate. ATP + Pyruvate + HCO3- <=> ADP + Orthophosphate + Oxaloacetate (R00344, EC 6.4.1.1). Catalysed by pyruvate carboxylase: Dde_2081.
Step 4: Oxaloacetate <=> (S)-Malate. Reaction R00342. No gene is listed for this step.
Step 5: (S)-Malate <=> Fumarate. (S)-Malate <=> Fumarate + H2O (R01082, EC 4.2.1.2). Catalysed by fumarate hydratase subunit alpha: Dde_1255, Dde_3639; fumarate hydratase subunit beta: Dde_1254, Dde_3638; fumarate hydratase, class II: Dde_0240.
Step 6: Fumarate <=> Succinate. Reaction R02164 or R00402. No gene is listed for this step.
Step 7: Succinate <=> Succinyl-CoA. ATP + Succinate + CoA <=> ADP + Orthophosphate + Succinyl-CoA (R00405, EC 6.2.1.5). Catalysed by succinyl-CoA synthetase alpha subunit: Dde_2334.
Step 8: Succinyl-CoA <=> 2-Oxoglutarate. 2 Reduced ferredoxin + Succinyl-CoA + CO2 + 2 H+ <=> 2 Oxidized ferredoxin + 2-Oxoglutarate + CoA (R01197, EC 1.2.7.11, 1.2.7.3). Catalysed by 2-oxoglutarate/2-oxoacid ferredoxin oxidoreductase subunit alpha: Dde_0044, Dde_1639, Dde_1792; 2-oxoglutarate/2-oxoacid ferredoxin oxidoreductase subunit beta: Dde_0045, Dde_1638, Dde_1793; 2-oxoglutarate ferredoxin oxidoreductase subunit delta: Dde_0043, Dde_4026; 2-oxoglutarate ferredoxin oxidoreductase subunit gamma: Dde_0046, Dde_1637.
Step 9: 2-Oxoglutarate <=> Isocitrate. Reaction R00267 (Dde_3476), as in step 3 of module M00010.
Step 10: Isocitrate => cis-Aconitate. Reaction R01900 (Dde_1406), as in step 2 of module M00010.
Step 11: cis-Aconitate => Citrate. Reaction R01325 (Dde_1406), as in step 2 of module M00010.
Step 12: Citrate => (3S)-Citryl-CoA. Reaction R01322. No gene is listed for this step.
Step 13: (3S)-Citryl-CoA => Oxaloacetate + Acetyl-CoA. Reaction R00354. No gene is listed for this step.

## Further reactions
* Acetyl-CoA => Malonyl-CoA. ATP + Acetyl-CoA + HCO3- <=> ADP + Orthophosphate + Malonyl-CoA (R00742, EC 6.4.1.2). Catalysed by acetyl-CoA carboxylase carboxyl transferase subunit alpha: Dde_1542.
* Glycine => L-Serine. 5,10-Methylenetetrahydrofolate + Glycine + H2O <=> Tetrahydrofolate + L-Serine (R00945, EC 2.1.2.1). Catalysed by glycine hydroxymethyltransferase: Dde_2432.
* Hydroxypyruvate => D-Glycerate. D-Glycerate + NAD+ <=> Hydroxypyruvate + NADH + H+ (R01388, EC 1.1.1.29). Catalysed by glycerate dehydrogenase: Dde_1681.
* D-Glycerate => 2-Phospho-D-glycerate. D-Glycerate + ATP <=> 2-Phospho-D-glycerate + ADP (R08572, EC 2.7.1.165). Catalysed by glycerate 2-kinase: Dde_2751.
* CO2 <=> Formylmethanofuran. Formylmethanofuran + 2 Oxidized ferredoxin + H2O <=> Methanofuran + 2 Reduced ferredoxin + CO2 + 2 H+ (R03015, EC 1.2.7.12). Catalysed by formylmethanofuran dehydrogenase subunit E: Dde_0685, Dde_1625.
* Coenzyme M 7-mercaptoheptanoylthreonine-phosphate heterodisulfide => Coenzyme B + Coenzyme M. Coenzyme B + Coenzyme M + 2 Oxidized ferredoxin <=> Coenzyme M 7-mercaptoheptanoylthreonine-phosphate heterodisulfide + 2 Reduced ferredoxin + 2 H+ (R11931, EC 1.8.7.3). Catalysed by heterodisulfide reductase subunit A2: Dde_1209, Dde_3526; heterodisulfide reductase subunit B2: Dde_1208, Dde_3525; heterodisulfide reductase subunit C2: Dde_1207, Dde_3524.
* Coenzyme M 7-mercaptoheptanoylthreonine-phosphate heterodisulfide => Coenzyme B + Coenzyme M. Coenzyme B + Coenzyme M + 2 Coenzyme F420 + 2 Reduced ferredoxin + 2 H+ <=> Coenzyme M 7-mercaptoheptanoylthreonine-phosphate heterodisulfide + 2 Reduced coenzyme F420 + 2 Oxidized ferredoxin (R11928, EC 1.8.98.4). Catalysed by heterodisulfide reductase subunit A2: Dde_1209, Dde_3526; heterodisulfide reductase subunit B2: Dde_1208, Dde_3525; heterodisulfide reductase subunit C2: Dde_1207, Dde_3524.
* Coenzyme M 7-mercaptoheptanoylthreonine-phosphate heterodisulfide => Coenzyme B + Coenzyme M. Coenzyme B + Coenzyme M + 2 Reduced ferredoxin + 2 H+ <=> Coenzyme M 7-mercaptoheptanoylthreonine-phosphate heterodisulfide + 2 Oxidized ferredoxin + 2 Hydrogen (R11943, EC 1.8.98.5). Catalysed by heterodisulfide reductase subunit A2: Dde_1209, Dde_3526; heterodisulfide reductase subunit B2: Dde_1208, Dde_3525; heterodisulfide reductase subunit C2: Dde_1207, Dde_3524; F420-non-reducing hydrogenase iron-sulfur subunit: Dde_1210, Dde_3527.
* Coenzyme M 7-mercaptoheptanoylthreonine-phosphate heterodisulfide => Coenzyme B + Coenzyme M. Coenzyme B + Coenzyme M + 2 Reduced ferredoxin + 2 CO2 + 2 H+ <=> Coenzyme M 7-mercaptoheptanoylthreonine-phosphate heterodisulfide + 2 Oxidized ferredoxin + 2 Formate (R11944, EC 1.8.98.6). Catalysed by formate dehydrogenase (coenzyme F420) beta subunit: Dde_1211, Dde_3528; heterodisulfide reductase subunit A2: Dde_1209, Dde_3526; heterodisulfide reductase subunit B2: Dde_1208, Dde_3525; heterodisulfide reductase subunit C2: Dde_1207, Dde_3524; F420-non-reducing hydrogenase iron-sulfur subunit: Dde_1210, Dde_3527.
* Acetate => Acetyl-CoA. ATP + Acetate + CoA <=> AMP + Diphosphate + Acetyl-CoA (R00235, EC 6.2.1.1). Catalysed by acetyl-CoA synthetase: Dde_2317, Dde_2823, Dde_3207.
* CO2 <=> CO. CO + H2O + 2 Oxidized ferredoxin <=> CO2 + 2 Reduced ferredoxin + 2 H+ (R07157, EC 1.2.7.4). Catalysed by anaerobic carbon-monoxide dehydrogenase iron sulfur subunit: Dde_0476; anaerobic carbon-monoxide dehydrogenase catalytic subunit: Dde_3028.
* CO2 => Formate. CO2 + Hydrogen <=> Formate (R12754, EC 1.17.98.5, 1.17.98.-). Catalysed by iron hydrogenase HydA2: Dde_0475; FeS-containing electron transfer protein: Dde_0474.
* 10-Formyltetrahydrofolate => 5,10-Methenyltetrahydrofolate. 5,10-Methenyltetrahydrofolate + H2O <=> 10-Formyltetrahydrofolate + H+ (R01655, EC 3.5.4.9). Catalysed by methylenetetrahydrofolate dehydrogenase (NADP+) / methenyltetrahydrofolate cyclohydrolase: Dde_0296.
* 5,10-Methenyltetrahydrofolate => 5,10-Methylenetetrahydrofolate. 5,10-Methylenetetrahydrofolate + NADP+ <=> 5,10-Methenyltetrahydrofolate + NADPH (R01220, EC 1.5.1.5). Catalysed by methylenetetrahydrofolate dehydrogenase (NADP+) / methenyltetrahydrofolate cyclohydrolase: Dde_0296.
* 5,10-Methylenetetrahydrofolate => 5-Methyltetrahydrofolate. 5-Methyltetrahydrofolate + NAD+ <=> 5,10-Methylenetetrahydrofolate + NADH + H+ (R07168, EC 1.5.1.54). Catalysed by methylenetetrahydrofolate reductase (NADH): Dde_2525.
* (S)-Malate <=> Pyruvate + CO2. (S)-Malate + NADP+ <=> Pyruvate + CO2 + NADPH + H+ (R00216, EC 1.1.1.40). Catalysed by malate dehydrogenase (oxaloacetate-decarboxylating)(NADP+): Dde_1253, Dde_3637.
* 3-Phospho-D-glycerate => 3-Phosphonooxypyruvate. 3-Phospho-D-glycerate + NAD+ <=> 3-Phosphonooxypyruvate + NADH + H+ (R01513, EC 1.1.1.95). Catalysed by D-3-phosphoglycerate dehydrogenase / 2-oxoglutarate reductase: Dde_3689.
* D-Ribose 5-phosphate <=> 5-Phospho-alpha-D-ribose 1-diphosphate. ATP + D-Ribose 5-phosphate <=> AMP + 5-Phospho-alpha-D-ribose 1-diphosphate (R01049, EC 2.7.6.1). Catalysed by ribose-phosphate pyrophosphokinase: Dde_2126.
* (S)-Malate <=> Acetyl-CoA + Glyoxylate. (S)-Malate + CoA <=> Acetyl-CoA + H2O + Glyoxylate (R00472, EC 2.3.3.9). Catalysed by malate synthase: Dde_1174.
* D-Glyceraldehyde => D-Glycerate. D-Glyceraldehyde + H2O + Oxidized ferredoxin <=> D-Glycerate + H+ + Reduced ferredoxin (R08571, EC 1.2.7.5). Catalysed by aldehyde:ferredoxin oxidoreductase: Dde_2460, Dde_2943.
* 2-Oxoglutarate => Succinyl-CoA. 2-Oxoglutarate + CoA + NAD+ <=> Succinyl-CoA + CO2 + NADH + H+ (R08549, EC 1.2.1.105). Catalysed by dihydrolipoyl dehydrogenase: Dde_1690.
* alpha-D-Glucose 6-phosphate <=> beta-D-Fructose 6-phosphate (R02740, EC 5.3.1.9). Catalysed by glucose-6-phosphate isomerase: Dde_3597.
* L-Serine => Ammonia + Pyruvate. L-Serine <=> Pyruvate + Ammonia (R00220, EC 4.3.1.17). Catalysed by L-serine dehydratase: Dde_3034, Dde_3111.
* Formylmethanofuran => Formate. Formylmethanofuran + H2O <=> Formate + Methanofuran (R08060, EC 1.2.7.12). Catalysed by formylmethanofuran dehydrogenase subunit E: Dde_0685, Dde_1625.
* Formate => CO2. Formate + NAD+ <=> H+ + CO2 + NADH (R00519, EC 1.17.1.9). Catalysed by formate dehydrogenase major subunit: Dde_0717, Dde_0813, Dde_3512, Dde_3513; formate dehydrogenase iron-sulfur subunit: Dde_0652, Dde_0718, Dde_0812, Dde_3514; formate dehydrogenase subunit gamma: Dde_0680.
* Formate => CO2. Formate + Coenzyme F420 <=> CO2 + Reduced coenzyme F420 (R10797, EC 1.17.98.3). Catalysed by formate dehydrogenase (coenzyme F420) beta subunit: Dde_1211, Dde_3528.

## Modules complete in this genome
* Cysteine biosynthesis, serine => cysteine (M00021)
* Citrate cycle, first carbon oxidation, oxaloacetate => 2-oxoglutarate (M00010)
* Glycolysis, core module involving three-carbon compounds (M00002)
* Pentose phosphate pathway (Pentose phosphate cycle) (M00004)
* PRPP biosynthesis, ribose-5P => PRPP (M00005)
* Pentose phosphate pathway, oxidative phase, glucose-6P => ribulose-5P (M00006)
* Glycolysis (Embden-Meyerhof pathway), glucose => pyruvate (M00001)
* Pentose phosphate pathway, non-oxidative phase, fructose-6P => ribose-5P (M00007)
* Glycine cleavage system (M00621)
* Phosphate acetyltransferase-acetate kinase pathway, acetyl-CoA => acetate (M00579)
* Pyruvate oxidation, pyruvate => acetyl-CoA (M00307)
